Degradation of aromatic compounds - Spirochaeta africana
KEGG pathway sfc01220
Organism: Spirochaeta africana (Prokaryotes > Bacteria > Spirochaetota > Spirochaeta)
The steps and any description are KEGG's general ones. This genome's genes are matched to them by orthology.
Class: Pathway map

Microorganisms are known to be capable of degrading diverse chemical substances including man-made chemicals in the environment that are mostly aromatic compounds. This diagram illustrates combination patterns of reaction modules for biodegradation of aromatic compounds, consisting of three main types of ring dihydroxylation modules, followed by meta- or ortho-cleavage modules, together with an optional preprocessing module for converting methyl group to carboxyl group on the aromatic ring.

Reactions:
  Acetaldehyde => Acetyl-CoA. Acetaldehyde + CoA + NAD+ <=> Acetyl-CoA + NADH + H+ (R00228, EC 1.2.1.10). Catalysed by acetaldehyde dehydrogenase / alcohol dehydrogenase: Spiaf_2451.
  trans-Cinnamate => cis-3-(3-Carboxyethenyl)-3,5-cyclohexadiene-1,2-diol. trans-Cinnamate + Oxygen + NADH + H+ <=> cis-3-(3-Carboxyethenyl)-3,5-cyclohexadiene-1,2-diol + NAD+ (R06783, EC 1.14.12.19). Catalysed by 3-phenylpropionate/trans-cinnamate dioxygenase ferredoxin reductase component: Spiaf_1035; 3-phenylpropionate/trans-cinnamate dioxygenase ferredoxin component: Spiaf_1698.
  Phenylpropanoate => cis-3-(Carboxy-ethyl)-3,5-cyclo-hexadiene-1,2-diol. Phenylpropanoate + Oxygen + NADH + H+ <=> cis-3-(Carboxy-ethyl)-3,5-cyclo-hexadiene-1,2-diol + NAD+ (R06782, EC 1.14.12.19). Catalysed by 3-phenylpropionate/trans-cinnamate dioxygenase ferredoxin reductase component: Spiaf_1035; 3-phenylpropionate/trans-cinnamate dioxygenase ferredoxin component: Spiaf_1698.
  1-Hydroxymethylnaphthalene => 1-Naphthaldehyde. 1-Hydroxymethylnaphthalene + NAD+ <=> 1-Naphthaldehyde + NADH + H+ (R06917, EC 1.1.1.1). Catalysed by acetaldehyde dehydrogenase / alcohol dehydrogenase: Spiaf_2451.
  (2-Naphthyl)methanol => 2-Naphthaldehyde. (2-Naphthyl)methanol + NAD+ <=> 2-Naphthaldehyde + NADH + H+ (R06927, EC 1.1.1.1). Catalysed by acetaldehyde dehydrogenase / alcohol dehydrogenase: Spiaf_2451.
